De Novo Triacylglycerol Biosynthesis TG(20:3(5Z,8Z,11Z)/18:3(9Z,12Z,15Z)/22:1(13Z)) (SMP0136695)

Organism: Mus musculus
Category: Metabolite Pathway / Metabolic

Description
A triglyceride (TG, triacylglycerol, TAG, or triacylglyceride) is an ester derived from glycerol and three fatty acids. Triglycerides are the main constituents of body fat in humans and other animals, as well as vegetable fat. They are also present in the blood to enable the bidirectional transference of adipose fat and blood glucose from the liver, and are a major component of human skin oils. (Wikipedia) De novo biosynthesis of triglycerides is also known as the phosphatidic acid pathway, and it is mainly associated with the liver and adipose tissue. All membrane-localized enzymes are coloured dark green in the image. First, dihydroxyacetone phosphate (or glycerone phosphate) from glycolysis is used by the cytosolic enzyme glycerol-3-phosphate dehydrogenase [NAD(+)] to synthesize sn-glycerol 3-phosphate. Second, the mitochondrial outer membrane enzyme glycerol-3-phosphate acyltransferase esterifies an acyl-group to the sn-1 position of sn-glycerol 3-phosphate to form 1-acyl-sn-glycerol 3-phosphate (lysophosphatidic acid or LPA). The next three steps are localized to the endoplasmic reticulum membrane. The enzyme 1-acyl-sn-glycerol-3-phosphate acyltransferase converts LPA into phosphatidic acid (1,2-diacyl-sn-glycerol 3-phosphate) by esterifying an acyl-group to the sn-2 position of the glycerol backbone. Next, magnesium-dependent phosphatidate phosphatase catalyzes the conversion of phosphatidic acid into diacylglycerol. Last, the enzyme diacylglycerol O-acyltransferase synthesizes triacylglycerol from diacylglycerol and a fatty acyl-CoA.

Reactions among these elements
1. Dihydroxyacetone phosphate + NADH => Glycerol 3-phosphate + NAD; catalyst: Glycerol-3-phosphate dehydrogenase [NAD(+)], cytoplasmic (Gpd1)
2. Meadoyl-CoA + Glycerol 3-phosphate => Coenzyme A + LysoPA(20:3(5Z,8Z,11Z)/0:0); catalyst: Glycerol-3-phosphate acyltransferase (Gpam)
3. LysoPA(20:3(5Z,8Z,11Z)/0:0) + α-Linolenoyl-CoA => Coenzyme A + PA(20:3(5Z,8Z,11Z)/18:3(9Z,12Z,15Z)); catalyst: 1-Acyl-sn-glycerol-3-phosphate acyltransferase
4. PA(20:3(5Z,8Z,11Z)/18:3(9Z,12Z,15Z)) + Water => DG(20:3(5Z,8Z,11Z)/18:3(9Z,12Z,15Z)/0:0) + Phosphate; catalyst: Phosphatidate phosphatase
5. DG(20:3(5Z,8Z,11Z)/18:3(9Z,12Z,15Z)/0:0) + Erucoyl-CoA => TG(20:3(5Z,8Z,11Z)/18:3(9Z,12Z,15Z)/22:1(13Z)) + Coenzyme A; catalyst: Diacylglycerol O-acyltransferase

Proteins
Glycerol-3-phosphate dehydrogenase [NAD(+)], cytoplasmic (Gpd1, P13707); Glycerol-3-phosphate dehydrogenase [NAD(+)], cytoplasmic (Gpd1, Q5DTS5); Glycerol-3-phosphate acyltransferase; 1-acyl-sn-glycerol-3-phosphate acyltransferase

Genes in the diagram
Gpam, Agpat1, Lpin1, Dgat1

Metabolites
Coenzyme A; DG(20:3(5Z,8Z,11Z)/18:3(9Z,12Z,15Z)/0:0); Dihydroxyacetone phosphate; Erucoyl-CoA; Glycerol 3-phosphate; Hydrogen Ion; LysoPA(20:3(5Z,8Z,11Z)/0:0); Meadoyl-CoA; NAD; NADH; PA(20:3(5Z,8Z,11Z)/18:3(9Z,12Z,15Z)); Phosphate; TG(20:3(5Z,8Z,11Z)/18:3(9Z,12Z,15Z)/22:1(13Z)); Water; α-Linolenoyl-CoA

References
PMID 3027100, PMID 3755721, PMID 3015943, PMID 1721057, PMID 16682971, PMID 16141072, PMID 9299423, PMID 14656967, PMID 15367102, PMID 11792863, PMID 11138012, PMID 9789033